Nitrotoluene degradation in Firmicutes bacterium CAG:882 (metagenomic species pangenome msp_0387)
Subsystem of Gut microbiome atlas model msp_0387, a genome-scale metabolic model of Firmicutes bacterium CAG:882 (metagenomic species pangenome msp_0387). It holds 3 reactions.
The model file names no subsystems; reactions are grouped by the subsystem or pathway that their identifiers have in BiGG, VMH, KEGG or MetaCyc, so a group may be only a fragment of its pathway.

1. rxn07804, EC 1.-.-.-
   2 NADPH + 2 H+ + Trinitrotoluene → H2O + 2 NADP + 4-Hydroxylamino-2,6-dinitrotoluene  (cytosol)

2. rxn07807, EC 1.-.-.-
   2 NADH + 2 H+ + Trinitrotoluene → H2O + 2 NAD + 4-Hydroxylamino-2,6-dinitrotoluene  (cytosol)

3. rxn07832, EC 1.-.-.-
   2 NADH + 2 H+ + Trinitrotoluene ⇌ H2O + 2 NAD + 2-Hydroxylamino-4,6-dinitrotoluene  (cytosol)